thiazole biosynthesis II (aerobic bacteria) in Clostridium sp.
Subsystem of Generated by homology with MetaCyc database (JunGeng/Microbiota-D3), a genome-scale metabolic model of Clostridium sp.. It holds 4 reactions and 5 genes.

1. 1-deoxy-D-xylulose-5-phosphate synthase;1-deoxy-D-xylulose 5-phosphate synthase;1-deoxyxylulose-5-phosphate synthase, EC 2.2.1.7
   D-glyceraldehyde 3-phosphate + H+ + pyruvate => CO2 + 1-deoxy-D-xylulose 5-phosphate  (system)
   Genes: WP_008399968.1 or WP_008401038.1 or WP_044945413.1
   Rhea 12606; KEGG R05636

2. thiazole synthase;1-deoxy-D-xylulose 5-phosphate:thiol sulfurtransferase, EC 2.8.1.10
   2-iminoacetate + 1-deoxy-D-xylulose 5-phosphate + C-terminal Gly-NH-CH(2)-C(O)SH residue => 2-[(2R,5Z)-2-carboxy-4-methylthiazol-5(2H)-ylidene]ethyl phosphate + C-terminal Gly-Gly residue + 2 H2O  (system)
   Genes: WP_021944230.1
   Evidence: PMID 14567704
   Rhea 26300; KEGG R10247

3. cysteine desulfurase;L-cysteine:[protein cysteine] sulfurtransferase
   L-cysteine + -Cys- => L-alanine + C15812  (system)
   Genes: WP_008403025.1
   Rhea 17458; KEGG R07460

4. cysteine desulfurtrase
   Adenylated-ThiS-Proteins + A(H2) + C15812 => AMP + an oxidized electron carrier + -Cys- + 2 H+ + C-terminal Gly-NH-CH(2)-C(O)SH residue  (system)
   Genes: WP_008403025.1